One subsystem of AGORA2 Helicobacter pylori CCHI 33, a genome-scale metabolic model of Helicobacter pylori CCHI 33, version 2.01: 15 reactions and 16 genes.
Reactions are grouped by the subsystem they have in other AGORA2 strains.

1. O3-acetyl-L-serine:pyrazole 1-(2-amino-2-carboxyethyl)transferase
   O-Acetyl-L-serine + Pyrazole <-> Acetate + beta-Pyrazol-1-ylalanine + proton  (cytoplasm)
   Genes: WP_001920382.1

2. L-2-amino-3-oxobutanoate decarboxylation (spontaneous), EC 1.1.1.381
   L-2-amino-3-oxobutanoic acid + proton -> ammonioacetone + Carbon dioxide  (cytoplasm)
   Genes: A608_RS06315

3. aspartate kinase, irreversible
   L-aspartate + ATP -> 4-Phospho-L-aspartate + ADP  (cytoplasm)
   Genes: 1200325.3.1349.peg

4. aspartate-semialdehyde dehydrogenase, EC 1.2.1.11
   L-Aspartate 4-semialdehyde + Nicotinamide adenine dinucleotide phosphate + hydrogenphosphate <-> 4-Phospho-L-aspartate + proton + Nicotinamide adenine dinucleotide phosphate - reduced  (cytoplasm)
   Genes: 1200325.3.1313_2.peg

5. choline dehydrogenase, EC 1.1.1.-, 1.1.1.1
   Choline + Nicotinamide adenine dinucleotide -> betaine aldehyde + proton + Nicotinamide adenine dinucleotide - reduced  (cytoplasm)
   Genes: A608_RS05150 or A608_RS10085

6. homoserine dehydrogenase (NADH), EC 1.1.1.3
   L-homoserine + Nicotinamide adenine dinucleotide <-> L-Aspartate 4-semialdehyde + proton + Nicotinamide adenine dinucleotide - reduced  (cytoplasm)
   Genes: 1200325.3.1020.peg

7. homoserine dehydrogenase (NADPH), EC 1.1.1.3
   L-homoserine + Nicotinamide adenine dinucleotide phosphate <-> L-Aspartate 4-semialdehyde + proton + Nicotinamide adenine dinucleotide phosphate - reduced  (cytoplasm)
   Genes: 1200325.3.1020.peg

8. homoserine kinase, EC 2.7.1.39
   ATP + L-homoserine -> ADP + proton + O-phosphonato-L-homoserine(2-)  (cytoplasm)
   Genes: 1200325.3.492_6.peg

9. Threonine Synthase, EC 4.2.3.1
   Water + O-phosphonato-L-homoserine(2-) -> hydrogenphosphate + L-threonine  (cytoplasm)
   Genes: 1200325.3.190.peg

10. O-carbamoyl-L-serine ammonia-lyase (decarboxylating; pyruvate-forming)
   Water + proton + O-Carbamoyl-L-serine <-> Carbon dioxide + 2 Ammonium + Pyruvate  (cytoplasm)
   Genes: WP_001920483.1

11. 3-Phospho-D-glycerateNAD+ 2-oxidoreductase, EC 1.1.1.95
   3-Phospho-D-glycerate + Nicotinamide adenine dinucleotide <-> 3-phosphonatooxypyruvate(3-) + proton + Nicotinamide adenine dinucleotide - reduced  (cytoplasm)
   Genes: 1200325.3.187.peg or 1200325.3.630.peg

12. Phosphoserine Transaminase, EC 2.6.1.52
   3-phosphonatooxypyruvate(3-) + L-glutamate -> 2-Oxoglutarate + O-Phospho-L-serine  (cytoplasm)
   Genes: 1200325.3.926_2.peg

13. Phosphoserine Phosphatase (L-Serine), EC 3.1.3.3
   Water + O-Phospho-L-serine -> hydrogenphosphate + L-serine  (cytoplasm)
   Genes: 1200325.3.837_4.peg

14. L-Serine hydro-lyase (adding homocysteine)
   Hydrogen sulfide + L-serine -> L-cysteine + Water  (cytoplasm)
   Genes: A608_RS03310

15. Glycine Hydroxymethyltransferase, Reversible, EC 2.1.2.1
   L-serine + 5,6,7,8-Tetrahydrofolate <-> Glycine + Water + 5,10-Methylenetetrahydrofolate  (cytoplasm)
   Genes: 1200325.3.276.peg

Genes: WP_001920382.1, A608_RS06315, 1200325.3.1313_2.peg, 1200325.3.1349.peg, A608_RS05150, A608_RS10085, A608_RS03310, 1200325.3.276.peg, 1200325.3.1020.peg, 1200325.3.492_6.peg, WP_001920483.1, 1200325.3.187.peg, 1200325.3.630.peg, 1200325.3.926_2.peg, 1200325.3.837_4.peg, 1200325.3.190.peg

Subsystem: Glycine, serine, alanine, and threonine metabolism